A KEGG organism pathway
Organism: Geobacter sp. 60473 (Prokaryotes > Bacteria > Thermodesulfobacteriota > Geobacter)
The steps and any description are KEGG's general ones. This genome's genes are matched to them by orthology.
Only part of this genome's gene assignments is listed here.

[Reactions]
- Acyl-carrier protein + Long-chain fatty acid <=> Long-chain acyl-[acyl-carrier protein]. ATP + Long-chain fatty acid + Acyl-carrier protein <=> AMP + Diphosphate + Long-chain acyl-[acyl-carrier protein] (R01406, EC 6.2.1.20). Catalysed by acyl-[acyl-carrier-protein]-phospholipid O-acyltransferase / long-chain-fatty-acid--[acyl-carrier-protein] ligase: GEO60473_24520.

This pathway is Fatty acid degradation - Geobacter sp. 60473.
KEGG pathway gec00071
Class: Metabolism > Lipid metabolism
